One subsystem of AGORA2 Erysipelotrichaceae nov ERR1022369, a genome-scale metabolic model of Erysipelotrichaceae nov ERR1022369, version 2.01: 5 reactions and 6 genes.

reaction | equation | compartment | EC | gene rule | PMID
4-Hydroxybutanoate:NAD+ oxidoreductase | 4-Hydroxybutanoate + NAD+ <-> H+ + NADH + Succinic semialdehyde | cytosol | 1.1.1.61 | ERR1022369.contigs.RAST.CDS.3420 | -
Acetyl-CoA:acetoacetyl-CoA transferase, reversible | Acetoacetyl-CoA + Acetate <-> Acetoacetate + Acetyl-CoA | cytosol | 2.8.3.8 | unknown gene and (ERR1022369.contigs.RAST.CDS.1370 or ERR1022369.contigs.RAST.CDS.2810) | -
Acetyl-CoA:butyrate-CoA transferase, reversible | Acetate + Butanoyl-CoA <-> Acetyl-CoA + Butyrate | cytosol | 2.8.3.8 | unknown gene and (ERR1022369.contigs.RAST.CDS.2810 or ERR1022369.contigs.RAST.CDS.1370) | -
acyl-CoA dehydrogenase (butanoyl-CoA) | crotonoyl-CoA(4-) + H+ + NADH <-> Butanoyl-CoA + NAD+ | cytosol | 1.3.8.1 | ERR1022369.contigs.RAST.CDS.2532 or ERR1022369.contigs.RAST.CDS.1375 | -
acetoacetyl-CoA reductase reversible | Acetoacetyl-CoA + H+ + NADPH -> (S)-3-hydroxybutanoyl-CoA(4-) + NADP+ | cytosol | - | ERR1022369.contigs.RAST.CDS.1372 | -

Subsystem: Butanoate metabolism